ModelinRefCondition_s7p (SystemsBioinformatics/cbmpy): Cofactor and Prosthetic Group Biosynthesis
Organism: an organism or community that the file does not name
67 reactions.
The model file names no subsystems; reactions are grouped by the subsystem or pathway that their identifiers have in BiGG, VMH, KEGG or MetaCyc, so a group may be only a fragment of its pathway.

1. thiamine kinase (TMK), EC 2.7.1.89
   ATP + Thiamin → ADP + H+ + Thiamin monophosphate  (cytosol)

2. 4-amino-4-deoxychorismate synthase (ADCS), EC 2.6.1.85
   L-Glutamine + chorismate → L-Glutamate + 4-amino-4-deoxychorismate  (cytosol)

3. 4-aminobenzoate synthase (ADCL), EC 4.1.3.38
   4-amino-4-deoxychorismate → H+ + Pyruvate + 4-Aminobenzoate  (cytosol)

4. 1-deoxy-D-xylulose 5-phosphate synthase (DXPS), EC 2.2.1.7
   H+ + Pyruvate + Glyceraldehyde 3-phosphate → CO2 + 1-deoxy-D-xylulose 5-phosphate  (cytosol)

5. thiazole phosphate synthesis (THZPSN)
   ATP + L-Cysteine + 1-deoxy-D-xylulose 5-phosphate + L-Tyrosine → H+ + CO2 + H2O + Diphosphate + AMP + L-Alanine + 4-Hydroxy-benzyl alcohol + 4-Methyl-5-(2-phosphoethyl)-thiazole  (cytosol)

6. thiamine-phosphate diphosphorylase (TMPPP), EC 2.5.1.3
   H+ + 4-Methyl-5-(2-phosphoethyl)-thiazole + 2-Methyl-4-amino-5-hydroxymethylpyrimidine diphosphate → Diphosphate + Thiamin monophosphate  (cytosol)

7. 8-amino-7-oxononanoate synthase (AOXSr), EC 2.3.1.47
   H+ + L-Alanine + Pimeloyl-CoA ⇌ CO2 + CoA + 8-Amino-7-oxononanoate  (cytosol)

8. Pyridoxine 5'-phosphate synthase (PDX5PS)
   NAD+ + 1-deoxy-D-xylulose 5-phosphate + O-Phospho-4-hydroxy-L-threonine → H+ + NADH + CO2 + 2 H2O + Phosphate + Pyridoxine 5'-phosphate  (cytosol)

9. 1-deoxy-D-xylulose reductoisomerase (DXPRIi), EC 1.1.1.267
   H+ + NADPH + 1-deoxy-D-xylulose 5-phosphate → NADP+ + 2-C-methyl-D-erythritol 4-phosphate  (cytosol)

10. 2-C-methyl-D-erythritol 4-phosphate cytidylyltransferase (MEPCT), EC 2.7.7.60
   H+ + CTP + 2-C-methyl-D-erythritol 4-phosphate → Diphosphate + 4-(cytidine 5'-diphospho)-2-C-methyl-D-erythritol  (cytosol)

11. 4-(cytidine 5'-diphospho)-2-C-methyl-D-erythritol kinase (CDPMEK), EC 2.7.1.148
   ATP + 4-(cytidine 5'-diphospho)-2-C-methyl-D-erythritol → ADP + H+ + 2-phospho-4-(cytidine 5'-diphospho)-2-C-methyl-D-erythritol  (cytosol)

12. 2-C-methyl-D-erythritol 2,4-cyclodiphosphate synthase (MECDPS), EC 4.6.1.12
   2-phospho-4-(cytidine 5'-diphospho)-2-C-methyl-D-erythritol → CMP + 2-C-methyl-D-erythritol 2,4-cyclodiphosphate  (cytosol)

13. Glutamyl-tRNA synthetase (GLUTRS), EC 6.1.1, 6.1.1.17, 6.1.1.24
   ATP + L-Glutamate + tRNA (Glu) → Diphosphate + AMP + L-Glutamyl-tRNA(Glu)  (cytosol)

14. glutamyl-tRNA reductase (GLUTRR), EC 1.2.1.70
   H+ + NADPH + L-Glutamyl-tRNA(Glu) → NADP+ + L-Glutamate 1-semialdehyde + tRNA (Glu)  (cytosol)

15. gamma-glutamylcysteine synthetase (GLUCYS), EC 6.3.2.2
   ATP + L-Glutamate + L-Cysteine → ADP + H+ + Phosphate + gamma-L-Glutamyl-L-cysteine  (cytosol)

16. glutathione synthetase (GTHS), EC 6.3.2.3
   ATP + Glycine + gamma-L-Glutamyl-L-cysteine → ADP + H+ + Phosphate + Reduced glutathione  (cytosol)

17. dihydrofolate synthase (DHFS), EC 6.3.2.12, 6.3.2.17
   ATP + L-Glutamate + Dihydropteroate → ADP + H+ + Phosphate + 7,8-Dihydrofolate  (cytosol)

18. dihydrofolate reductase (DHFR), EC 1.5.1.3
   H+ + NADPH + 7,8-Dihydrofolate ⇌ NADP+ + 5,6,7,8-Tetrahydrofolate  (cytosol)

19. aspartate 1-decarboxylase (ASP1DC), EC 4.1.1.11, 4.1.1.15
   H+ + L-Aspartate → CO2 + beta-Alanine  (cytosol)

20. pantothenate synthase (PANTS), EC 6.3.2.1
   ATP + beta-Alanine + (R)-Pantoate → H+ + Diphosphate + AMP + (R)-Pantothenate  (cytosol)

21. pantothenate kinase (PNTK), EC 2.7.1.33
   ATP + (R)-Pantothenate → ADP + H+ + D-4'-Phosphopantothenate  (cytosol)

22. dephospho-CoA kinase (DPCOAK), EC 2.7.1.24
   ATP + Dephospho-CoA → ADP + H+ + CoA  (cytosol)

23. isochorismate synthase (ICHORS), EC 5.4.4.2
   chorismate ⇌ Isochorismate  (cytosol)

24. 2-succinyl-6-hydroxy-2,4-cyclohexadiene 1-carboxylate synthase (SHCHCS2)
   Isochorismate + Succinate semialdehyde-thiamin diphosphate anion → Pyruvate + Thiamine diphosphate + 2-Succinyl-6-hydroxy-2,4-cyclohexadiene-1-carboxylate  (cytosol)

25. O-succinylbenzoate-CoA synthase (SUCBZS), EC 4.2.1.113
   2-Succinyl-6-hydroxy-2,4-cyclohexadiene-1-carboxylate → H2O + o-Succinylbenzoate  (cytosol)

26. o-succinylbenzoate-CoA ligase (SUCBZL), EC 6.2.1.26
   ATP + CoA + o-Succinylbenzoate → Diphosphate + AMP + O-Succinylbenzoyl-CoA  (cytosol)

27. naphthoate synthase (NPHS), EC 4.1.3.36
   O-Succinylbenzoyl-CoA → CoA + 1,4-Dihydroxy-2-naphthoate  (cytosol)

28. 2-oxoglutarate decarboxylase (OXGDC2), EC 4.1.1.71
   H+ + 2-Oxoglutarate + Thiamine diphosphate → CO2 + Succinate semialdehyde-thiamin diphosphate anion  (cytosol)

29. nicotinamide-nucleotide adenylyltransferase (NMNAT), EC 2.7.7.1, 2.7.7.18
   ATP + H+ + NMN → NAD+ + Diphosphate  (cytosol)

30. Biotin synthase (BTS4), EC 2.8.1.6
   S-Adenosyl-L-methionine + Dethiobiotin + Sulfur → H+ + Biotin + 5'-Deoxyadenosine + L-Methionine  (cytosol)

31. isopentenyl-diphosphate D-isomerase (IPDDI), EC 5.3.3.2
   Isopentenyl diphosphate ⇌ Dimethylallyl diphosphate  (cytosol)

32. dimethylallyltranstransferase (DMATT), EC 2.5.1.1
   Dimethylallyl diphosphate + Isopentenyl diphosphate → Diphosphate + Geranyl diphosphate  (cytosol)

33. geranyltranstransferase (GRTT), EC 2.5.1.10
   Isopentenyl diphosphate + Geranyl diphosphate → Diphosphate + Farnesyl diphosphate  (cytosol)

34. Heme O synthase (HEMEOS), EC 2.5.1.-
   H2O + Protoheme + Farnesyl diphosphate → Diphosphate + Heme O  (cytosol)

35. Heme A synthase (HEMEAS), EC 1.3
   H2O + Heme O → 4 H+ + Heme A  (cytosol)

36. Adenosyl cobinamide phosphate guanyltransferase (ACBIPGT), EC 2.7.7.62
   H+ + Adenosyl cobinamide phosphate + GTP → Adenosine-GDP-cobinamide + Diphosphate  (cytosol)

37. Adenosylcobalamin 5'-phosphate synthase (ADOCBLS), EC 2.7.8.26
   Adenosine-GDP-cobinamide + N1-(alpha-D-ribosyl)-5,6-dimethylbenzimidazole → H+ + Adenosylcobalamin + GMP  (cytosol)

38. NAD nucleosidase (NADN), EC 3.2.2.5, 3.2.2.6, 3.5.1.-
   NAD+ + H2O → H+ + ADPribose + Nicotinamide  (cytosol)

39. L-aspartate oxidase (ASPO6), EC 1.4.3.16
   O2 + L-Aspartate → H+ + Hydrogen peroxide + Iminoaspartate  (cytosol)

40. quinolinate synthase (QULNS), EC 2.5.1.72
   Iminoaspartate + Dihydroxyacetone phosphate → 2 H2O + Phosphate + Quinolinate  (cytosol)

41. nicotinate-nucleotide diphosphorylase (carboxylating) (NNDPR), EC 2.4.2.19
   2 H+ + 5-Phospho-alpha-D-ribose 1-diphosphate + Quinolinate → CO2 + Diphosphate + Nicotinate D-ribonucleotide  (cytosol)

42. 5-amino-6-(5-phosphoribosylamino)uracil reductase (APRAUR), EC 1.1.1.193
   H+ + NADPH + 5-Amino-6-(5'-phosphoribosylamino)uracil → NADP+ + 5-Amino-6-(5'-phosphoribitylamino)uracil  (cytosol)

43. pyrimidine phosphatase (PMDPHT), EC 3.1.3.-, 3.1.3.104
   H2O + 5-Amino-6-(5'-phosphoribitylamino)uracil → Phosphate + 4-(1-D-Ribitylamino)-5-aminouracil  (cytosol)

44. riboflavin synthase (RBFSa), EC 2.5.1.78, 2.5.1.9
   3,4-dihydroxy-2-butanone 4-phosphate + 4-(1-D-Ribitylamino)-5-aminouracil → 2 H2O + Phosphate + 6,7-Dimethyl-8-(1-D-ribityl)lumazine  (cytosol)

45. riboflavin synthase(b) (RBFSb), EC 2.5.1.9
   2 6,7-Dimethyl-8-(1-D-ribityl)lumazine → Riboflavin + 4-(1-D-Ribitylamino)-5-aminouracil  (cytosol)

46. riboflavin kinase (RBFK), EC 2.7.1.26
   ATP + Riboflavin → ADP + H+ + FMN  (cytosol)

47. FMN adenylyltransferase (FMNAT), EC 2.7.7.2
   ATP + H+ + FMN → Diphosphate + FAD  (cytosol)

48. 3,4-Dihydroxy-2-butanone-4-phosphate synthase (DB4PS), EC 4.1.99.12
   D-Ribulose 5-phosphate → H+ + 3,4-dihydroxy-2-butanone 4-phosphate + Formate  (cytosol)

49. phosphopantothenoylcysteine decarboxylase (PPCDC), EC 4.1.1.36
   H+ + N-((R)-4-Phosphopantothenoyl)-L-cysteine → CO2 + Pantetheine 4'-phosphate  (cytosol)

50. 3-methyl-2-oxobutanoate hydroxymethyltransferase (MOHMT), EC 2.1.2.11
   H2O + 3-Methyl-2-oxobutanoate + 5,10-Methylenetetrahydrofolate → 5,6,7,8-Tetrahydrofolate + 2-Dehydropantoate  (cytosol)

51. 2-dehydropantoate 2-reductase (DPR), EC 1.1.1.169
   H+ + NADPH + 2-Dehydropantoate → NADP+ + (R)-Pantoate  (cytosol)

52. porphobilinogen synthase (PPBNGS), EC 4.2.1.24
   2 5-Amino-4-oxopentanoate → H+ + 2 H2O + Porphobilinogen  (cytosol)

53. hydroxymethylbilane synthase (HMBS), EC 2.5.1.61, 4.3.1.8
   H2O + 4 Porphobilinogen → 4 Ammonium + Hydroxymethylbilane  (cytosol)

54. uroporphyrinogen-III synthase (UPP3S), EC 4.2.1.75
   Hydroxymethylbilane → H2O + Uroporphyrinogen III  (cytosol)

55. uroporphyrinogen methyltransferase (UPP3MT), EC 2.1.1.107
   2 S-Adenosyl-L-methionine + Uroporphyrinogen III → H+ + 2 S-Adenosyl-L-homocysteine + dihydrosirohydrochlorin  (cytosol)

56. uroporphyrinogen decarboxylase (uroporphyrinogen III) (UPPDC1), EC 4.1.1.37
   4 H+ + Uroporphyrinogen III → 4 CO2 + Coproporphyrinogen III  (cytosol)

57. coproporphyrinogen oxidase (O2 required) (CPPPGO), EC 1.3.3.3
   2 H+ + O2 + Coproporphyrinogen III → 2 CO2 + 2 H2O + Protoporphyrinogen IX  (cytosol)

58. protoporphyrinogen oxidase (aerobic) (PPPGO), EC 1.3.3.4
   1.5 O2 + Protoporphyrinogen IX → 3 H2O + Protoporphyrin  (cytosol)

59. Ferrochelatase (FCLT), EC 4.99.1.1
   Fe2+ + Protoporphyrin → 2 H+ + Protoheme  (cytosol)

60. Oxygen Independent coproporphyrinogen-III oxidase (CPPPGO2), EC 1.3.98.3, 1.3.99.22
   2 S-Adenosyl-L-methionine + Coproporphyrinogen III → 2 CO2 + 2 5'-Deoxyadenosine + 2 L-Methionine + Protoporphyrinogen IX  (cytosol)

61. pyridoxamine 5'-phosphate oxidase (PYAM5PO), EC 1.4.3.5
   O2 + H2O + Pyridoxamine 5'-phosphate → Ammonium + Hydrogen peroxide + Pyridoxal 5'-phosphate  (cytosol)

62. Octaprenyl-hydroxybenzoate decarboxylase (OPHBDC), EC 4.1.1.98
   H+ + 3-Octaprenyl-4-hydroxybenzoate → CO2 + 2-Octaprenylphenol  (cytosol)

63. NAD kinase (NADK), EC 2.7.1.23
   ATP + NAD+ → ADP + H+ + NADP+  (cytosol)

64. adenosylcobyric acid synthase (glutamine-hydrolysing) (ADCYRS), EC 6.3.5.10
   4 ATP + 4 H2O + Adenosyl cobyrinate diamide + 4 L-Glutamine → 4 ADP + 4 H+ + 4 Phosphate + 4 L-Glutamate + Adenosyl cobyrinate hexaamide, Adenosylcobyric acid  (cytosol)

65. GTP cyclohydrolase I (GTPCI), EC 3.5.4.16
   H2O + GTP → H+ + Formate + 2-Amino-4-hydroxy-6-(erythro-1,2,3-trihydroxypropyl)dihydropteridine triphosphate  (cytosol)

66. Dihydroneopterin triphosphate pyrophosphatase (DNTPPA), EC 3.6.1.67
   H2O + 2-Amino-4-hydroxy-6-(erythro-1,2,3-trihydroxypropyl)dihydropteridine triphosphate → H+ + Diphosphate + Dihydroneopterin monophosphate  (cytosol)

67. Dihydroneopterin monophosphate dephosphorylase (DNMPPA), EC 3.6.1, 3.6.1.-
   H2O + Dihydroneopterin monophosphate → Phosphate + Dihydroneopterin  (cytosol)